KBase model GCF_000025005.1: Inositol phosphate metabolism
Organism: Thermobaculum terrenum ATCC BAA-798
6 reactions and 7 genes.
The model file names no subsystems; reactions are grouped by the subsystem or pathway that their identifiers have in BiGG, VMH, KEGG or MetaCyc, so a group may be only a fragment of its pathway.

1. 1D-myo-Inositol 1-phosphate phosphohydrolase (rxn00881_c0), EC 3.1.3.25
   H2O + Inositol 1-phosphate => Phosphate + L-Inositol  (cytosol)
   Genes: TTER_RS06195 and TTER_RS02990

2. myo-Inositol-1-phosphate synthase (rxn00609_c0)
   Inositol 1-phosphate <=> D-glucose-6-phosphate  (cytosol)
   Genes: TTER_RS01950

3. 1D-myo-Inositol 4-phosphate phosphohydrolase (rxn00882_c0), EC 3.1.3.25
   H2O + Inositol 4-phosphate => Phosphate + L-Inositol  (cytosol)
   Genes: TTER_RS06195 and TTER_RS02990

4. 2,4,6/3,5-Pentahydroxycyclohexanone hydro-lyase (rxn02007_c0), EC 4.2.1.44
   2-Inosose => H2O + DKDI  (cytosol)
   Genes: TTER_RS01355 and TTER_RS07740

5. 3D-(3,5/4)-Trihydroxycyclohexane-1,2-dione acylhydrolase (decyclizing) (rxn12147_c0), EC 3.7.1.-, 3.7.1.22
   H2O + DKDI => H+ + 5-Deoxy glucuronic acid  (cytosol)
   Genes: TTER_RS07755

6. 5-Deoxy-glucuranate isomerase (rxn12146_c0), EC 5.3.1.-
   5-Deoxy glucuronic acid <=> DKH  (cytosol)
   Genes: TTER_RS07760